One subsystem of Draft network merged draft, a genome-scale metabolic model of Ralstonia pseudosolanacearum GMI1000: 4 reactions.
The model file names no subsystems; reactions are grouped by the subsystem or pathway that their identifiers have in BiGG, VMH, KEGG or MetaCyc, so a group may be only a fragment of its pathway.

1. (S)-Methylmalonate semialdehyde:NAD+ oxidoreductase (CoA-propanoylating), EC 1.2.1.27
   NAD+ + CoA + (S)-Methylmalonate semialdehyde → CO2 + NADH + Propanoyl-CoA  (cytosol)

2. Propionyl-CoA carboxylase, EC 6.4.1.3
   ATP C10H12N5O13P3 + Bicarbonate + Propanoyl-CoA → ADP C10H12N5O10P2 + H+ + Phosphate + mmcoa_S  (cytosol)

3. Acetyl-CoA synthase (propionate), EC 6.2.1.17
   ATP C10H12N5O13P3 + Propionate (n-C3:0) + CoA → AMP C10H12N5O7P + Diphosphate + Propanoyl-CoA  (cytosol)

4. MMM2r
   Succinyl-CoA ⇌ mmcoa_R  (cytosol)

Subsystem: Propanoate metabolism